Path2Models BMID000000140900: Polyketide sugar unit biosynthesis
Organism: Hyphomicrobium denitrificans (strain ATCC 51888 / DSM 1869 / NCIB 11706 / TK 0415)
4 reactions and 6 genes.
The model assigns no subsystems; reactions are grouped by the KEGG pathway of their KEGG reaction, so a group may be only a fragment of its pathway. Arrows are two-way because the pipeline did not curate directions.

1. dTDP-4-dehydro-6-deoxy-D-glucose 3,5-epimerase, EC 5.1.3.13
   dTDP-4-dehydro-6-deoxy-L-mannose(2-) <=> dTDP-4-dehydro-6-deoxy-alpha-D-glucose  (intracellular)
   Genes: Hden_0503 or MetaCyc_GIWL_509_MONOMER

2. dTDPglucose 4,6-hydro-lyase, EC 4.2.1.46
   H2O + dTDP-4-dehydro-6-deoxy-alpha-D-glucose <=> dTDP-alpha-D-glucose  (intracellular)
   Genes: Hden_0502 or MetaCyc_GIWL_508_MONOMER

3. dTTP:alpha-D-glucose-1-phosphate thymidylyltransferase, EC 2.7.7.24, 2.7.7.33
   H(+) + diphosphate(3-) + dTDP-alpha-D-glucose <=> H(+) + dTTP(3-) + alpha-D-glucose 1-phosphate(2-)  (intracellular)
   Genes: Hden_0501 or MetaCyc_GIWL_507_MONOMER

4. dTDP-6-deoxy-L-talose:NADP+ 4-oxidoreductase, EC 1.1.1.133, 1.1.1.134
   H(+) + dTDP-4-dehydro-6-deoxy-L-mannose(2-) + NADPH <=> NADP(+) + dTDP-6-deoxy-beta-L-mannose  (intracellular)